Histidine metabolism in Peptoniphilus grossensis 35 6 1
Subsystem of EMBL GEMs Peptoniphilus grossensis 35 6 1, a genome-scale metabolic model of Peptoniphilus grossensis 35 6 1. It holds 5 reactions and 6 genes.
The model file names no subsystems; reactions are grouped by the subsystem or pathway that their identifiers have in BiGG, VMH, KEGG or MetaCyc, so a group may be only a fragment of its pathway.

1. Allantoate amidinohydrolase  reversible, EC 3.5.3.4
   Allantoate + H2O ⇌ (-)-Ureidoglycolate + Urea  (cytosol)
   Genes: WP_083635537.1

2. Histidase r, EC 4.3.1.3
   L-Histidine → Ammonium + Urocanate  (cytosol)
   Genes: WP_075659459.1 or WP_075660367.1

3. Urocanase, EC 4.2.1.49
   H2O + Urocanate → 4-Imidazolone-5-propanoate  (cytosol)
   Genes: WP_075659471.1

4. Imidazolonepropionase, EC 3.5.2.7
   H2O + 4-Imidazolone-5-propanoate → H+ + N-Formimidoyl-L-glutamate  (cytosol)
   Genes: WP_075659470.1

5. Phosphoribosylpyrophosphate synthetase, EC 2.7.6.1
   ATP + Alpha-D-Ribose 5-phosphate ⇌ AMP + H+ + 5-Phospho-alpha-D-ribose 1-diphosphate  (cytosol)
   Genes: WP_075659338.1

Genes: WP_083635537.1, WP_075659459.1, WP_075660367.1, WP_075659470.1, WP_075659338.1, WP_075659471.1